AGORA2 Enterococcus faecium UAA1025: Thiamine metabolism
Organism: Enterococcus faecium UAA1025
5 reactions and 6 genes.

1. hydroxymethylpyrimidine kinase (ATP) (HMPK1), EC 2.7.1.49
   4-Amino-5-hydroxymethyl-2-methylpyrimidine + ATP → 4-Amino-2-methyl-5-phosphomethylpyrimidine + ADP + H+  (cytosol)
   Genes: U9Y_RS16955

2. phosphomethylpyrimidine kinase (PMPK), EC 2.7.4.7
   4-Amino-2-methyl-5-phosphomethylpyrimidine + ATP → 2-Methyl-4-amino-5-hydroxymethylpyrimidine diphosphate + ADP  (cytosol)
   Genes: 1158551.3.1895_18.peg

3. tRNA uracil 4-sulfurtransferase (THII)
   Adenylyl-[ThiS protein] + S-sulfanylcysteine-[IscS protein] + NADPH ⇌ AMP + HS-[IscS protein] + NADP+ + Thiocarboxy-[ThiS protein]  (cytosol)
   Genes: 1158551.3.2260_15.peg

4. thiazole phosphate synthesis (THZPSN)
   ATP + L-cysteine + 1-deoxy-D-xylulose 5-phosphate + L-tyrosine → 4-Hydroxy-benzyl alcohol + 4-Methyl-5-(2-phosphoethyl)-thiazole + L-alanine + AMP + CO2 + H2O + H+ + Diphosphate  (cytosol)
   Genes: unknown genes and (U9Y_RS18750 or U9Y_RS11850) and unknown genes

5. Thiamin Pyrophosphokinase (Ec 2.7.6.2) (TMDPK)
   ATP + Thiamin → AMP + H+ + Thiamine diphosphate  (cytosol)
   Genes: U9Y_RS09955